halo_keggmodel_30 (Halo-GEM): Chloroalkane and chloroalkene degradation
Organism: an organism that the file does not name
13 reactions and 11 genes.

1. Formaldehyde:NAD+ oxidoreductase, EC 1.2.1.46
   H2O + NAD+ + Formaldehyde <=> NADH + Formate + H+  (system)
   Genes: g2351
   Note: Included by getKEGGModelFromOrganism (using HMMs)

2. R09145
   TCE epoxide <=> Formate  (system)
   Note: Included by getKEGGModelFromOrganism (using HMMs). Spontaneous reaction

3. trans-3-Chloro-2-propene-1-ol:NAD+ oxidoreductase, EC 1.1.1.1
   NAD+ + trans-3-Chloro-2-propene-1-ol <=> NADH + H+ + trans-3-Chloroallyl aldehyde  (system)
   Genes: g0971 or g1067 or g0803 or g0176 or g0814 or g0863 or g1556
   Note: Included by getKEGGModelFromOrganism (using HMMs)

4. rxn03552, EC 1.2.1.3
   H2O + trans-3-Chloroallyl aldehyde <=> 2 H+ + trans-3-Chloroacrylic acid  (system)
   Genes: g1006
   Note: Included by getKEGGModelFromOrganism (using HMMs)

5. cis-3-chloro-2-propene-1-ol:NAD+ oxidoreductase, EC 1.1.1.1
   NAD+ + cis-3-Chloro-2-propene-1-ol <=> NADH + H+ + cis-3-Chloroallyl aldehyde  (system)
   Genes: g0971 or g1067 or g0803 or g0176 or g0814 or g0863 or g1556
   Note: Included by getKEGGModelFromOrganism (using HMMs)

6. rxn06890, EC 1.2.1.3
   H2O + cis-3-Chloroallyl aldehyde <=> 2 H+ + cis-3-Chloroacrylic acid  (system)
   Genes: g1006
   Note: Included by getKEGGModelFromOrganism (using HMMs)

7. 2-chloroethanol:cytochrome c oxidoreductase, EC 1.1.2.8
   2 Ferricytochrome c + 2-Chloroethanol <=> 2 H+ + 2 Ferrocytochrome c + Chloroacetaldehyde  (system)
   Genes: g1550
   Note: Included by getKEGGModelFromOrganism (using HMMs)

8. Chloroacetaldehyde:NAD+ oxidoreductase, EC 1.2.1.3
   H2O + NAD+ + Chloroacetaldehyde <=> NADH + H+ + Chloroacetic acid  (system)
   Genes: g1006
   Note: Included by getKEGGModelFromOrganism (using HMMs)

9. Chloroacetic acid halidohydrolase, EC 3.8.1.2, 3.8.1.3
   H2O + Chloroacetic acid <=> Glycolate + Hydrochloric acid  (system)
   Genes: g1039
   Note: Included by getKEGGModelFromOrganism (using HMMs)

10. R09142
   TCE epoxide <=> CO  (system)
   Note: Included by getKEGGModelFromOrganism (using HMMs). Spontaneous reaction

11. R09143
   TCE epoxide <=> Dichloroacetate  (system)
   Note: Included by getKEGGModelFromOrganism (using HMMs). Spontaneous reaction

12. R09144
   TCE epoxide <=> Glyoxylate  (system)
   Note: Included by getKEGGModelFromOrganism (using HMMs). Spontaneous reaction

13. R09149, EC 1.1.-.-
   Trichloroethanol <=> Chloral  (system)
   Note: Included by getKEGGModelFromOrganism (using HMMs). Spontaneous reaction

Genes: g2351, g0971, g1067, g0803, g0176, g0814, g0863, g1556, g1006, g1550, g1039